A KEGG organism pathway
Organism: Bordetella bronchiseptica 253 (Prokaryotes > Bacteria > Betaproteobacteria > Bordetella)
Projected from a reference pathway through KEGG orthologs, so not all of it need apply to this organism.

Genes
* BN112_0646: putative membrane protein [K10979]
* BN112_0647: Putative ATP-dependent DNA-ligase [K01971; EC 6.5.1.1]

The pathway described above: Non-homologous end-joining - Bordetella bronchiseptica 253
KEGG pathway bbh03450
Class: Genetic Information Processing > Replication and repair
